One subsystem of Roseibacterium-elongatum (paromita98/RECONSTRUCTION-OF-GENOME-SCALE-METABOLIC-MODEL), a genome-scale metabolic model of Roseicyclus elongatus: 4 reactions.

1. rxn04646, EC 1.14.12.26
   H+ + O2 + NADH + Trichlorobenzene A => NAD + 3,4,6-Trichloro-cis-1,2-dihydroxycyclohexa-3,5-diene  (cytosol)

2. rxn04671, EC 1.14.12.26
   H+ + O2 + NADH + Chlorobenzene => NAD + 3-Chloro-cis-1,2-dihydroxycyclohexa-3,5-diene  (cytosol)

3. RXN-9853, EC 1.14.12.26
   H+ + O2 + NADH + 1,3-Dichlorobenzene => NAD + (1R,2S)-3,5-dichlorocyclohexa-3,5-diene-1,2-diol  (cytosol)

4. RXN-9878, EC 1.14.12.26
   H+ + O2 + NADH + o-Dichlorobenzene => NAD + (1R,2S)-3,4-dichlorocyclohexa-3,5-diene-1,2-diol  (cytosol)

Subsystem: 1,2-dichlorobenzene degradation